One subsystem of Path2Models BMID000000141485, a genome-scale metabolic model of Rickettsia typhi str. B9991CWPP: 1 reaction and 1 gene.
The model assigns no subsystems; reactions are grouped by the KEGG pathway of their KEGG reaction, so a group may be only a fragment of its pathway. Arrows are two-way because the pipeline did not curate directions.

1. (S)-3-Hydroxybutanoyl-CoA hydro-lyase, EC 4.2.1.-, 4.2.1.116, 4.2.1.17, 4.2.1.55
   H2O + crotonoyl-CoA(4-) <-> (S)-3-hydroxybutanoyl-CoA(4-)  (intracellular)
   Genes: RTB9991CWPP_02640

Subsystem: Aminobenzoate degradation